# Metabolic pathways - Janthinobacterium agaricidamnosum (part 1 of 8)
KEGG pathway jag01100
Organism: Janthinobacterium agaricidamnosum (Prokaryotes > Bacteria > Betaproteobacteria > Janthinobacterium)
Derived from the reference map by orthology, which does not show that the pathway is active here.
Class: Pathway map

## Fatty acid biosynthesis, elongation (module M00083, complete in this genome)
(1) Acetyl-[acyl-carrier protein] + Malonyl-[acyl-carrier protein] <=> Acetoacetyl-[acp]. Acetyl-[acyl-carrier protein] + Malonyl-[acyl-carrier protein] <=> Acetoacetyl-[acp] + CO2 + Acyl-carrier protein (R04355, EC 2.3.1.179). Catalysed by 3-oxoacyl-[acyl-carrier-protein] synthase II: fabF (GJA_1618).
(2) Acetoacetyl-[acp] <=> (3R)-3-Hydroxybutanoyl-[acyl-carrier protein]. (3R)-3-Hydroxybutanoyl-[acyl-carrier protein] + NADP+ <=> Acetoacetyl-[acp] + NADPH + H+ (R04533, EC 1.1.1.100). Catalysed by 3-oxoacyl-[acyl-carrier protein] reductase: GJA_1014, fabG (GJA_1616), GJA_20, GJA_2521, GJA_3025.
(3) (3R)-3-Hydroxybutanoyl-[acyl-carrier protein] <=> But-2-enoyl-[acyl-carrier protein]. (3R)-3-Hydroxybutanoyl-[acyl-carrier protein] <=> But-2-enoyl-[acyl-carrier protein] + H2O (R04428, EC 4.2.1.59). Catalysed by 3-hydroxyacyl-[acyl-carrier-protein] dehydratase: fabZ (GJA_2790).
(4) But-2-enoyl-[acyl-carrier protein] <=> Butyryl-[acp]. Butyryl-[acp] + NAD+ <=> But-2-enoyl-[acyl-carrier protein] + NADH + H+ (R04429, EC 1.3.1.9). Catalysed by enoyl-[acyl-carrier protein] reductase I: fabI (GJA_678). Alternatively: Butyryl-[acp] + NADP+ <=> But-2-enoyl-[acyl-carrier protein] + NADPH + H+ (R04430, EC 1.3.1.10). Catalysed by enoyl-[acyl-carrier protein] reductase I: fabI.
(5) Butyryl-[acp] + Malonyl-[acyl-carrier protein] <=> 3-Oxohexanoyl-[acp]. Butyryl-[acp] + Malonyl-[acyl-carrier protein] <=> 3-Oxohexanoyl-[acp] + CO2 + Acyl-carrier protein (R04952, EC 2.3.1.179). Catalysed by 3-oxoacyl-[acyl-carrier-protein] synthase II: fabF.
(6) 3-Oxohexanoyl-[acp] <=> (3R)-3-Hydroxyhexanoyl-[acyl-carrier protein]. (3R)-3-Hydroxyhexanoyl-[acyl-carrier protein] + NADP+ <=> 3-Oxohexanoyl-[acp] + NADPH + H+ (R04953, EC 1.1.1.100). Catalysed by 3-oxoacyl-[acyl-carrier protein] reductase: GJA_1014, fabG, GJA_20, GJA_2521, GJA_3025.
(7) (3R)-3-Hydroxyhexanoyl-[acyl-carrier protein] <=> trans-Hex-2-enoyl-[acp]. (3R)-3-Hydroxyhexanoyl-[acyl-carrier protein] <=> trans-Hex-2-enoyl-[acp] + H2O (R04954, EC 4.2.1.59). Catalysed by 3-hydroxyacyl-[acyl-carrier-protein] dehydratase: fabZ.
(8) trans-Hex-2-enoyl-[acp] <=> Hexanoyl-[acp]. Hexanoyl-[acp] + NAD+ <=> trans-Hex-2-enoyl-[acp] + NADH + H+ (R04955, EC 1.3.1.9). Catalysed by enoyl-[acyl-carrier protein] reductase I: fabI. Alternatively: Hexanoyl-[acp] + NADP+ <=> trans-Hex-2-enoyl-[acp] + NADPH + H+ (R04956, EC 1.3.1.10). Catalysed by enoyl-[acyl-carrier protein] reductase I: fabI.
(9) Hexanoyl-[acp] + Malonyl-[acyl-carrier protein] <=> 3-Oxooctanoyl-[acp]. Hexanoyl-[acp] + Malonyl-[acyl-carrier protein] <=> 3-Oxooctanoyl-[acp] + CO2 + Acyl-carrier protein (R04957, EC 2.3.1.179). Catalysed by 3-oxoacyl-[acyl-carrier-protein] synthase II: fabF.
(10) 3-Oxooctanoyl-[acp] <=> (3R)-3-Hydroxyoctanoyl-[acyl-carrier protein]. (3R)-3-Hydroxyoctanoyl-[acyl-carrier protein] + NADP+ <=> 3-Oxooctanoyl-[acp] + NADPH + H+ (R04536, EC 1.1.1.100). Catalysed by 3-oxoacyl-[acyl-carrier protein] reductase: GJA_1014, fabG, GJA_20, GJA_2521, GJA_3025.
(11) (3R)-3-Hydroxyoctanoyl-[acyl-carrier protein] <=> trans-Oct-2-enoyl-[acp]. (3R)-3-Hydroxyoctanoyl-[acyl-carrier protein] <=> trans-Oct-2-enoyl-[acp] + H2O (R04537, EC 4.2.1.59). Catalysed by 3-hydroxyacyl-[acyl-carrier-protein] dehydratase: fabZ.
(12) trans-Oct-2-enoyl-[acp] <=> Octanoyl-[acp]. Octanoyl-[acp] + NAD+ <=> trans-Oct-2-enoyl-[acp] + NADH + H+ (R04958, EC 1.3.1.9). Catalysed by enoyl-[acyl-carrier protein] reductase I: fabI. Alternatively: Octanoyl-[acp] + NADP+ <=> trans-Oct-2-enoyl-[acp] + NADPH + H+ (R04959, EC 1.3.1.10). Catalysed by enoyl-[acyl-carrier protein] reductase I: fabI.
(13) Octanoyl-[acp] + Malonyl-[acyl-carrier protein] <=> 3-Oxodecanoyl-[acp]. Octanoyl-[acp] + Malonyl-[acyl-carrier protein] <=> 3-Oxodecanoyl-[acp] + CO2 + Acyl-carrier protein (R04960, EC 2.3.1.179). Catalysed by 3-oxoacyl-[acyl-carrier-protein] synthase II: fabF.
(14) 3-Oxodecanoyl-[acp] <=> (3R)-3-Hydroxydecanoyl-[acyl-carrier protein]. (3R)-3-Hydroxydecanoyl-[acyl-carrier protein] + NADP+ <=> 3-Oxodecanoyl-[acp] + NADPH (R04534, EC 1.1.1.100). Catalysed by 3-oxoacyl-[acyl-carrier protein] reductase: GJA_1014, fabG, GJA_20, GJA_2521, GJA_3025.
(15) (3R)-3-Hydroxydecanoyl-[acyl-carrier protein] <=> trans-Dec-2-enoyl-[acp]. (3R)-3-Hydroxydecanoyl-[acyl-carrier protein] <=> trans-Dec-2-enoyl-[acp] + H2O (R04535, EC 4.2.1.59). Catalysed by 3-hydroxyacyl-[acyl-carrier-protein] dehydratase: fabZ.
(16) trans-Dec-2-enoyl-[acp] <=> Decanoyl-[acp]. Decanoyl-[acp] + NAD+ <=> trans-Dec-2-enoyl-[acp] + NADH + H+ (R04961, EC 1.3.1.9). Catalysed by enoyl-[acyl-carrier protein] reductase I: fabI. Alternatively: Decanoyl-[acp] + NADP+ <=> trans-Dec-2-enoyl-[acp] + NADPH + H+ (R04962, EC 1.3.1.10). Catalysed by enoyl-[acyl-carrier protein] reductase I: fabI.
(17) Decanoyl-[acp] + Malonyl-[acyl-carrier protein] <=> 3-Oxododecanoyl-[acp]. Decanoyl-[acp] + Malonyl-[acyl-carrier protein] <=> 3-Oxododecanoyl-[acp] + CO2 + Acyl-carrier protein (R04963, EC 2.3.1.179). Catalysed by 3-oxoacyl-[acyl-carrier-protein] synthase II: fabF.
(18) 3-Oxododecanoyl-[acp] <=> (3R)-3-Hydroxydodecanoyl-[acyl-carrier protein]. (3R)-3-Hydroxydodecanoyl-[acyl-carrier protein] + NADP+ <=> 3-Oxododecanoyl-[acp] + NADPH + H+ (R04964, EC 1.1.1.100). Catalysed by 3-oxoacyl-[acyl-carrier protein] reductase: GJA_1014, fabG, GJA_20, GJA_2521, GJA_3025.
(19) (3R)-3-Hydroxydodecanoyl-[acyl-carrier protein] <=> trans-Dodec-2-enoyl-[acp]. (3R)-3-Hydroxydodecanoyl-[acyl-carrier protein] <=> trans-Dodec-2-enoyl-[acp] + H2O (R04965, EC 4.2.1.59). Catalysed by 3-hydroxyacyl-[acyl-carrier-protein] dehydratase: fabZ.
(20) trans-Dodec-2-enoyl-[acp] <=> Dodecanoyl-[acyl-carrier protein]. Dodecanoyl-[acyl-carrier protein] + NAD+ <=> trans-Dodec-2-enoyl-[acp] + NADH + H+ (R04724, EC 1.3.1.9). Catalysed by enoyl-[acyl-carrier protein] reductase I: fabI. Alternatively: Dodecanoyl-[acyl-carrier protein] + NADP+ <=> trans-Dodec-2-enoyl-[acp] + NADPH + H+ (R04725, EC 1.3.1.10). Catalysed by enoyl-[acyl-carrier protein] reductase I: fabI.
(21) Dodecanoyl-[acyl-carrier protein] + Malonyl-[acyl-carrier protein] <=> 3-Oxotetradecanoyl-[acp]. Dodecanoyl-[acyl-carrier protein] + Malonyl-[acyl-carrier protein] <=> 3-Oxotetradecanoyl-[acp] + CO2 + Acyl-carrier protein (R04726, EC 2.3.1.179). Catalysed by 3-oxoacyl-[acyl-carrier-protein] synthase II: fabF.
(22) 3-Oxotetradecanoyl-[acp] <=> (3R)-3-Hydroxytetradecanoyl-[acyl-carrier protein]. (3R)-3-Hydroxytetradecanoyl-[acyl-carrier protein] + NADP+ <=> 3-Oxotetradecanoyl-[acp] + NADPH + H+ (R04566, EC 1.1.1.100). Catalysed by 3-oxoacyl-[acyl-carrier protein] reductase: GJA_1014, fabG, GJA_20, GJA_2521, GJA_3025.
(23) (3R)-3-Hydroxytetradecanoyl-[acyl-carrier protein] <=> trans-Tetradec-2-enoyl-[acp]. (3R)-3-Hydroxytetradecanoyl-[acyl-carrier protein] <=> trans-Tetradec-2-enoyl-[acp] + H2O (R04568, EC 4.2.1.59). Catalysed by 3-hydroxyacyl-[acyl-carrier-protein] dehydratase: fabZ.
(24) trans-Tetradec-2-enoyl-[acp] <=> Tetradecanoyl-[acp]. Tetradecanoyl-[acp] + NAD+ <=> trans-Tetradec-2-enoyl-[acp] + NADH + H+ (R04966, EC 1.3.1.9). Catalysed by enoyl-[acyl-carrier protein] reductase I: fabI. Alternatively: Tetradecanoyl-[acp] + NADP+ <=> trans-Tetradec-2-enoyl-[acp] + NADPH + H+ (R04967, EC 1.3.1.10). Catalysed by enoyl-[acyl-carrier protein] reductase I: fabI.
(25) Tetradecanoyl-[acp] + Malonyl-[acyl-carrier protein] <=> 3-Oxohexadecanoyl-[acp]. Tetradecanoyl-[acp] + Malonyl-[acyl-carrier protein] <=> 3-Oxohexadecanoyl-[acp] + CO2 + Acyl-carrier protein (R04968, EC 2.3.1.179). Catalysed by 3-oxoacyl-[acyl-carrier-protein] synthase II: fabF.
(26) 3-Oxohexadecanoyl-[acp] <=> (3R)-3-Hydroxypalmitoyl-[acyl-carrier protein]. (3R)-3-Hydroxypalmitoyl-[acyl-carrier protein] + NADP+ <=> 3-Oxohexadecanoyl-[acp] + NADPH + H+ (R04543, EC 1.1.1.100). Catalysed by 3-oxoacyl-[acyl-carrier protein] reductase: GJA_1014, fabG, GJA_20, GJA_2521, GJA_3025.
(27) (3R)-3-Hydroxypalmitoyl-[acyl-carrier protein] <=> trans-Hexadec-2-enoyl-[acp]. (3R)-3-Hydroxypalmitoyl-[acyl-carrier protein] <=> trans-Hexadec-2-enoyl-[acp] + H2O (R04544, EC 4.2.1.59). Catalysed by 3-hydroxyacyl-[acyl-carrier-protein] dehydratase: fabZ.
(28) trans-Hexadec-2-enoyl-[acp] <=> Hexadecanoyl-[acp]. Hexadecanoyl-[acp] + NAD+ <=> trans-Hexadec-2-enoyl-[acp] + NADH + H+ (R04969, EC 1.3.1.9). Catalysed by enoyl-[acyl-carrier protein] reductase I: fabI. Alternatively: Hexadecanoyl-[acp] + NADP+ <=> trans-Hexadec-2-enoyl-[acp] + NADPH + H+ (R04970, EC 1.3.1.10). Catalysed by enoyl-[acyl-carrier protein] reductase I: fabI.

## Tetrahydrofolate biosynthesis, GTP => THF (module M00126, complete in this genome)
(1) GTP <=> Formamidopyrimidine nucleoside triphosphate. GTP + H2O <=> Formamidopyrimidine nucleoside triphosphate (R00428, EC 3.5.4.16). Catalysed by GTP cyclohydrolase IA: folE (GJA_192), folE (GJA_4279).
(2) Formamidopyrimidine nucleoside triphosphate <=> 2,5-Diaminopyrimidine nucleoside triphosphate. Formamidopyrimidine nucleoside triphosphate + H2O <=> 2,5-Diaminopyrimidine nucleoside triphosphate + Formate (R05046, EC 3.5.4.16). Catalysed by GTP cyclohydrolase IA: folE.
(3) 2,5-Diaminopyrimidine nucleoside triphosphate <=> 2,5-Diamino-6-(5'-triphosphoryl-3',4'-trihydroxy-2'-oxopentyl)-amino-4-oxopyrimidine (R05048, EC 3.5.4.16). Catalysed by GTP cyclohydrolase IA: folE.
(4) 2,5-Diamino-6-(5'-triphosphoryl-3',4'-trihydroxy-2'-oxopentyl)-amino-4-oxopyrimidine <=> 7,8-Dihydroneopterin 3'-triphosphate. 7,8-Dihydroneopterin 3'-triphosphate + H2O <=> 2,5-Diamino-6-(5'-triphosphoryl-3',4'-trihydroxy-2'-oxopentyl)-amino-4-oxopyrimidine (R04639, EC 3.5.4.16). Catalysed by GTP cyclohydrolase IA: folE.
(5) 7,8-Dihydroneopterin 3'-triphosphate <=> Dihydroneopterin phosphate. 7,8-Dihydroneopterin 3'-triphosphate + H2O <=> Dihydroneopterin phosphate + Diphosphate (R04638, EC 3.6.1.67). Catalysed by dihydroneopterin triphosphate diphosphatase: GJA_4844.
(6) Dihydroneopterin phosphate <=> 7,8-Dihydroneopterin. Reaction R04621. No gene is listed for this step.
* Alternative to steps 5-6: 7,8-Dihydroneopterin 3'-triphosphate <=> 7,8-Dihydroneopterin. 7,8-Dihydroneopterin 3'-triphosphate + 3 H2O <=> 7,8-Dihydroneopterin + 3 Orthophosphate (R04620, EC 3.1.3.1). Catalysed by alkaline phosphatase: GJA_4620, GJA_4621; alkaline phosphatase D: GJA_4446.
(7) 7,8-Dihydroneopterin <=> 6-(Hydroxymethyl)-7,8-dihydropterin. 7,8-Dihydroneopterin <=> Glycolaldehyde + 6-(Hydroxymethyl)-7,8-dihydropterin (R03504, EC 4.1.2.25). Catalysed by 7,8-dihydroneopterin aldolase/epimerase/oxygenase: folB (GJA_5014).
(8) 6-(Hydroxymethyl)-7,8-dihydropterin <=> 6-Hydroxymethyl-7,8-dihydropterin diphosphate. ATP + 6-(Hydroxymethyl)-7,8-dihydropterin <=> AMP + 6-Hydroxymethyl-7,8-dihydropterin diphosphate (R03503, EC 2.7.6.3). Catalysed by 2-amino-4-hydroxy-6-hydroxymethyldihydropteridine diphosphokinase: folK (GJA_498).
(9) From the product of step 7: 6-(Hydroxymethyl)-7,8-dihydropterin <=> Dihydropteroate. 6-(Hydroxymethyl)-7,8-dihydropterin + 4-Aminobenzoate <=> Dihydropteroate + H2O (R03066, EC 2.5.1.15). Catalysed by dihydropteroate synthase: folP (GJA_3198).
(10) From the product of step 8: 6-Hydroxymethyl-7,8-dihydropterin diphosphate <=> Dihydropteroate. 6-Hydroxymethyl-7,8-dihydropterin diphosphate + 4-Aminobenzoate <=> Diphosphate + Dihydropteroate (R03067, EC 2.5.1.15). Catalysed by dihydropteroate synthase: folP.
(11) Dihydropteroate <=> Dihydrofolate. ATP + Dihydropteroate + L-Glutamate <=> ADP + Orthophosphate + Dihydrofolate (R02237, EC 6.3.2.12, 6.3.2.17). Catalysed by dihydrofolate synthase / folylpolyglutamate synthase: folC (GJA_3606).
(12) Dihydrofolate <=> Tetrahydrofolate. Tetrahydrofolate + NAD+ <=> Dihydrofolate + NADH + H+ (R00936, EC 1.5.1.3). Catalysed by dihydrofolate reductase: GJA_2217. Alternatively: Tetrahydrofolate + NADP+ <=> Dihydrofolate + NADPH + H+ (R00939, EC 1.5.1.3). Catalysed by dihydrofolate reductase: GJA_2217.

## Citrate cycle (TCA cycle, Krebs cycle) (module M00009, complete in this genome)
(1) Acetyl-CoA + Oxaloacetate <=> Citrate. Citrate + CoA <=> Acetyl-CoA + H2O + Oxaloacetate (R00351, EC 2.3.3.1, 2.3.3.5). Catalysed by citrate synthase: GJA_1835, gltA (GJA_3494); 2-methylcitrate synthase: GJA_2036.
(2) Citrate <=> Isocitrate. Citrate <=> cis-Aconitate + H2O (R01325, EC 4.2.1.3). Catalysed by aconitate hydratase A / 2-methylisocitrate dehydratase: acnA (GJA_3504). Then: Isocitrate <=> cis-Aconitate + H2O (R01900, EC 4.2.1.3). Catalysed by aconitate hydratase A / 2-methylisocitrate dehydratase: acnA. Alternatively: Citrate <=> Isocitrate (R01324, EC 4.2.1.3). Catalysed by aconitate hydratase A / 2-methylisocitrate dehydratase: acnA.
(3) Isocitrate <=> 2-Oxoglutarate. Isocitrate + NADP+ <=> Oxalosuccinate + NADPH + H+ (R01899, EC 1.1.1.42). Catalysed by isocitrate dehydrogenase: GJA_2273, icd (GJA_3952). Then: Oxalosuccinate <=> 2-Oxoglutarate + CO2 (R00268, EC 1.1.1.42). Catalysed by isocitrate dehydrogenase: GJA_2273, icd. Alternatively: Isocitrate + NADP+ <=> 2-Oxoglutarate + CO2 + NADPH + H+ (R00267, EC 1.1.1.42). Catalysed by isocitrate dehydrogenase: GJA_2273, icd.
(4) 2-Oxoglutarate + Enzyme N6-(lipoyl)lysine => [Dihydrolipoyllysine-residue succinyltransferase] S-succinyldihydrolipoyllysine. 2-Oxoglutarate + Thiamin diphosphate <=> 3-Carboxy-1-hydroxypropyl-ThPP + CO2 (R00621, EC 1.2.4.2). Catalysed by 2-oxoglutarate dehydrogenase E1 component: sucA (GJA_3486). Then: 3-Carboxy-1-hydroxypropyl-ThPP + Enzyme N6-(lipoyl)lysine <=> [Dihydrolipoyllysine-residue succinyltransferase] S-succinyldihydrolipoyllysine + Thiamin diphosphate (R03316, EC 1.2.4.2). Catalysed by 2-oxoglutarate dehydrogenase E1 component: sucA. Alternatively: 2-Oxoglutarate + Enzyme N6-(lipoyl)lysine <=> [Dihydrolipoyllysine-residue succinyltransferase] S-succinyldihydrolipoyllysine + CO2 (R01700, EC 1.2.4.2). Catalysed by 2-oxoglutarate dehydrogenase E1 component: sucA.
(5) [Dihydrolipoyllysine-residue succinyltransferase] S-succinyldihydrolipoyllysine => Succinyl-CoA + Enzyme N6-(dihydrolipoyl)lysine. Succinyl-CoA + Enzyme N6-(dihydrolipoyl)lysine <=> CoA + [Dihydrolipoyllysine-residue succinyltransferase] S-succinyldihydrolipoyllysine (R02570, EC 2.3.1.61). Catalysed by 2-oxoglutarate dehydrogenase E2 component (dihydrolipoamide succinyltransferase): sucB (GJA_3485).
(6) Enzyme N6-(dihydrolipoyl)lysine <=> Enzyme N6-(lipoyl)lysine. Enzyme N6-(dihydrolipoyl)lysine + NAD+ <=> Enzyme N6-(lipoyl)lysine + NADH + H+ (R07618, EC 1.8.1.4). Catalysed by dihydrolipoyl dehydrogenase: lpdA (GJA_1103), lpdA (GJA_3483), GJA_92.
(7) Succinyl-CoA <=> Succinate. ATP + Succinate + CoA <=> ADP + Orthophosphate + Succinyl-CoA (R00405, EC 6.2.1.5). Catalysed by succinyl-CoA synthetase alpha subunit: sucD (GJA_516); succinyl-CoA synthetase beta subunit: sucC (GJA_515).
(8) Succinate <=> Fumarate. Quinone + Succinate <=> Hydroquinone + Fumarate (R02164, EC 1.3.5.1). Catalysed by succinate dehydrogenase flavoprotein subunit: sdhA (GJA_3497); succinate dehydrogenase iron-sulfur subunit: GJA_3496; succinate dehydrogenase cytochrome b subunit: sdhC (GJA_3499); succinate dehydrogenase membrane anchor subunit: sdhD (GJA_3498).
(9) Fumarate <=> (S)-Malate. (S)-Malate <=> Fumarate + H2O (R01082, EC 4.2.1.2). Catalysed by fumarate hydratase, class I: GJA_4264; fumarate hydratase, class II: fumC (GJA_4129).
(10) (S)-Malate <=> Oxaloacetate. (S)-Malate + NAD+ <=> Oxaloacetate + NADH + H+ (R00342, EC 1.1.1.37). Catalysed by malate dehydrogenase: mdh (GJA_3501). Alternatively: (S)-Malate + Quinone <=> Oxaloacetate + Hydroquinone (R00361, EC 1.1.5.4). Catalysed by malate dehydrogenase (quinone): mqo (GJA_714).

## De novo purine biosynthesis, PRPP + glutamine => IMP (module M00048, complete in this genome)
(1) 5-Phospho-alpha-D-ribose 1-diphosphate + L-Glutamine <=> 5-Phosphoribosylamine. 5-Phosphoribosylamine + Diphosphate + L-Glutamate <=> L-Glutamine + 5-Phospho-alpha-D-ribose 1-diphosphate + H2O (R01072, EC 2.4.2.14). Catalysed by amidophosphoribosyltransferase: purF (GJA_3603).
(2) 5-Phosphoribosylamine <=> 5'-Phosphoribosylglycinamide. ATP + 5-Phosphoribosylamine + Glycine <=> ADP + Orthophosphate + 5'-Phosphoribosylglycinamide (R04144, EC 6.3.4.13). Catalysed by phosphoribosylamine---glycine ligase: purD (GJA_982).
(3) 5'-Phosphoribosylglycinamide <=> 5'-Phosphoribosyl-N-formylglycinamide. 10-Formyltetrahydrofolate + 5'-Phosphoribosylglycinamide <=> Tetrahydrofolate + 5'-Phosphoribosyl-N-formylglycinamide (R04325, EC 2.1.2.2). Catalysed by phosphoribosylglycinamide formyltransferase 1: purN (GJA_1134). Alternatively: Formate + ATP + 5'-Phosphoribosylglycinamide <=> ADP + Orthophosphate + 5'-Phosphoribosyl-N-formylglycinamide (R06974, EC 6.3.1.21). Catalysed by phosphoribosylglycinamide formyltransferase 2: purT (GJA_2533).
(4) 5'-Phosphoribosyl-N-formylglycinamide <=> 2-(Formamido)-N1-(5'-phosphoribosyl)acetamidine. ATP + 5'-Phosphoribosyl-N-formylglycinamide + L-Glutamine + H2O <=> ADP + Orthophosphate + 2-(Formamido)-N1-(5'-phosphoribosyl)acetamidine + L-Glutamate (R04463, EC 6.3.5.3). Catalysed by phosphoribosylformylglycinamidine synthase: purL (GJA_2407).
(5) 2-(Formamido)-N1-(5'-phosphoribosyl)acetamidine <=> Aminoimidazole ribotide. ATP + 2-(Formamido)-N1-(5'-phosphoribosyl)acetamidine <=> ADP + Orthophosphate + Aminoimidazole ribotide (R04208, EC 6.3.3.1). Catalysed by phosphoribosylformylglycinamidine cyclo-ligase: purM (GJA_503).
(6) Aminoimidazole ribotide <=> 5-Carboxyamino-1-(5-phospho-D-ribosyl)imidazole. ATP + Aminoimidazole ribotide + HCO3- <=> ADP + Orthophosphate + 5-Carboxyamino-1-(5-phospho-D-ribosyl)imidazole (R07404, EC 6.3.4.18). Catalysed by 5-(carboxyamino)imidazole ribonucleotide synthase: purK (GJA_533).
(7) 5-Carboxyamino-1-(5-phospho-D-ribosyl)imidazole <=> 1-(5-Phospho-D-ribosyl)-5-amino-4-imidazolecarboxylate (R07405, EC 5.4.99.18). Catalysed by 5-(carboxyamino)imidazole ribonucleotide mutase: purE (GJA_532).
(8) 1-(5-Phospho-D-ribosyl)-5-amino-4-imidazolecarboxylate <=> 1-(5'-Phosphoribosyl)-5-amino-4-(N-succinocarboxamide)-imidazole. ATP + 1-(5-Phospho-D-ribosyl)-5-amino-4-imidazolecarboxylate + L-Aspartate <=> ADP + Orthophosphate + 1-(5'-Phosphoribosyl)-5-amino-4-(N-succinocarboxamide)-imidazole (R04591, EC 6.3.2.6). Catalysed by phosphoribosylaminoimidazole-succinocarboxamide synthase: purC (GJA_531).
(9) 1-(5'-Phosphoribosyl)-5-amino-4-(N-succinocarboxamide)-imidazole <=> 1-(5'-Phosphoribosyl)-5-amino-4-imidazolecarboxamide. 1-(5'-Phosphoribosyl)-5-amino-4-(N-succinocarboxamide)-imidazole <=> Fumarate + 1-(5'-Phosphoribosyl)-5-amino-4-imidazolecarboxamide (R04559, EC 4.3.2.2). Catalysed by adenylosuccinate lyase: purB (GJA_333).
(10) 1-(5'-Phosphoribosyl)-5-amino-4-imidazolecarboxamide <=> 1-(5'-Phosphoribosyl)-5-formamido-4-imidazolecarboxamide. 10-Formyltetrahydrofolate + 1-(5'-Phosphoribosyl)-5-amino-4-imidazolecarboxamide <=> Tetrahydrofolate + 1-(5'-Phosphoribosyl)-5-formamido-4-imidazolecarboxamide (R04560, EC 2.1.2.3). Catalysed by phosphoribosylaminoimidazolecarboxamide formyltransferase / IMP cyclohydrolase: purH (GJA_4591).
(11) 1-(5'-Phosphoribosyl)-5-formamido-4-imidazolecarboxamide <=> IMP. IMP + H2O <=> 1-(5'-Phosphoribosyl)-5-formamido-4-imidazolecarboxamide (R01127, EC 3.5.4.10). Catalysed by phosphoribosylaminoimidazolecarboxamide formyltransferase / IMP cyclohydrolase: purH.

## Valine/isoleucine biosynthesis, pyruvate => valine / 2-oxobutanoate => isoleucine (module M00019, complete in this genome)
(1) Pyruvate <=> (S)-2-Acetolactate. (S)-2-Acetolactate + CO2 <=> 2 Pyruvate (R00226, EC 2.2.1.6). Catalysed by acetolactate synthase I/II/III large subunit: ilvB (GJA_3364), GJA_4487, ilvB (GJA_4739); acetolactate synthase I/III small subunit: ilvN (GJA_3363).
(2) (S)-2-Acetolactate <=> 3-Hydroxy-3-methyl-2-oxobutanoic acid (R05071, EC 1.1.1.86). Catalysed by ketol-acid reductoisomerase: ilvC (GJA_3362).
(3) 3-Hydroxy-3-methyl-2-oxobutanoic acid => (R)-2,3-Dihydroxy-3-methylbutanoate. (R)-2,3-Dihydroxy-3-methylbutanoate + NADP+ <=> 3-Hydroxy-3-methyl-2-oxobutanoic acid + NADPH + H+ (R04440, EC 1.1.1.86). Catalysed by ketol-acid reductoisomerase: ilvC.
* Alternative to steps 2-3: (S)-2-Acetolactate => (R)-2,3-Dihydroxy-3-methylbutanoate. (R)-2,3-Dihydroxy-3-methylbutanoate + NADP+ <=> (S)-2-Acetolactate + NADPH + H+ (R04439, EC 1.1.1.86). Catalysed by ketol-acid reductoisomerase: ilvC.
(4) (R)-2,3-Dihydroxy-3-methylbutanoate <=> 3-Methyl-2-oxobutanoic acid. (R)-2,3-Dihydroxy-3-methylbutanoate <=> 3-Methyl-2-oxobutanoic acid + H2O (R04441, EC 4.2.1.9). Catalysed by dihydroxy-acid dehydratase: ilvD (GJA_1088).
(5) 3-Methyl-2-oxobutanoic acid <=> L-Valine. L-Valine + 2-Oxoglutarate <=> 3-Methyl-2-oxobutanoic acid + L-Glutamate (R01214, EC 2.6.1.42). Catalysed by branched-chain amino acid aminotransferase: ilvE (GJA_3020).
(6) New starting compound: 2-Oxobutanoate <=> (S)-2-Aceto-2-hydroxybutanoate. Pyruvate + 2-Oxobutanoate <=> (S)-2-Aceto-2-hydroxybutanoate + CO2 (R08648, EC 2.2.1.6). Catalysed by acetolactate synthase I/II/III large subunit: ilvB, GJA_4487; acetolactate synthase I/III small subunit: ilvN.
(7) (S)-2-Aceto-2-hydroxybutanoate <=> (R)-3-Hydroxy-3-methyl-2-oxopentanoate (R05069, EC 1.1.1.86). Catalysed by ketol-acid reductoisomerase: ilvC.
(8) (R)-3-Hydroxy-3-methyl-2-oxopentanoate => (R)-2,3-Dihydroxy-3-methylpentanoate. (R)-2,3-Dihydroxy-3-methylpentanoate + NADP+ <=> (R)-3-Hydroxy-3-methyl-2-oxopentanoate + NADPH + H+ (R05068, EC 1.1.1.86). Catalysed by ketol-acid reductoisomerase: ilvC.
(9) (R)-2,3-Dihydroxy-3-methylpentanoate <=> (S)-3-Methyl-2-oxopentanoic acid. (R)-2,3-Dihydroxy-3-methylpentanoate <=> (S)-3-Methyl-2-oxopentanoic acid + H2O (R05070, EC 4.2.1.9). Catalysed by dihydroxy-acid dehydratase: ilvD.
(10) (S)-3-Methyl-2-oxopentanoic acid <=> L-Isoleucine. L-Isoleucine + 2-Oxoglutarate <=> (S)-3-Methyl-2-oxopentanoic acid + L-Glutamate (R02199, EC 2.6.1.42). Catalysed by branched-chain amino acid aminotransferase: ilvE.

## Heme biosynthesis, plants and bacteria, glutamate => heme (module M00121, complete in this genome)
(1) L-Glutamate <=> L-Glutamyl-tRNA(Glu). tRNA(Glu) + L-Glutamate + ATP <=> L-Glutamyl-tRNA(Glu) + Diphosphate + AMP (R05578, EC 6.1.1.17). Catalysed by glutamyl-tRNA synthetase: gltX (GJA_1530).
(2) L-Glutamyl-tRNA(Glu) <=> (S)-4-Amino-5-oxopentanoate. L-Glutamyl-tRNA(Glu) + NADPH + H+ <=> (S)-4-Amino-5-oxopentanoate + tRNA(Glu) + NADP+ (R04109, EC 1.2.1.70). Catalysed by glutamyl-tRNA reductase: hemA (GJA_5178).
(3) (S)-4-Amino-5-oxopentanoate <=> 5-Aminolevulinate. 5-Aminolevulinate <=> (S)-4-Amino-5-oxopentanoate (R02272, EC 5.4.3.8). Catalysed by glutamate-1-semialdehyde 2,1-aminomutase: hemL (GJA_765), GJA_934.
(4) 5-Aminolevulinate <=> Porphobilinogen. 2 5-Aminolevulinate <=> Porphobilinogen + 2 H2O (R00036, EC 4.2.1.24). Catalysed by porphobilinogen synthase: GJA_4913.
(5) Porphobilinogen <=> Hydroxymethylbilane. 4 Porphobilinogen + H2O <=> Hydroxymethylbilane + 4 Ammonia (R00084, EC 2.5.1.61). Catalysed by hydroxymethylbilane synthase: hemC (GJA_1413).
(6) Hydroxymethylbilane <=> Uroporphyrinogen III. Hydroxymethylbilane <=> Uroporphyrinogen III + H2O (R03165, EC 4.2.1.75). Catalysed by uroporphyrinogen-III synthase: GJA_1414.
(7) Uroporphyrinogen III <=> Coproporphyrinogen III. Uroporphyrinogen III <=> Coproporphyrinogen III + 4 CO2 (R03197, EC 4.1.1.37). Catalysed by uroporphyrinogen decarboxylase: hemE (GJA_88).
(8) Coproporphyrinogen III <=> Protoporphyrinogen IX. Coproporphyrinogen III + Oxygen <=> Protoporphyrinogen IX + 2 CO2 + 2 H2O (R03220, EC 1.3.3.3). Catalysed by coproporphyrinogen III oxidase: GJA_980. Alternatively: Coproporphyrinogen III + 2 S-Adenosyl-L-methionine <=> Protoporphyrinogen IX + 2 CO2 + 2 L-Methionine + 2 5'-Deoxyadenosine (R06895, EC 1.3.98.3). Catalysed by oxygen-independent coproporphyrinogen III oxidase: hemN (GJA_5442).
(9) Protoporphyrinogen IX <=> Protoporphyrin. Protoporphyrinogen IX + 3 Acceptor <=> Protoporphyrin + 3 Reduced acceptor (R12605, EC 1.3.99.-). Catalysed by protoporphyrinogen IX oxidase: GJA_408.
(10) Protoporphyrin <=> Heme. Protoporphyrin + Fe2+ <=> Heme + 2 H+ (R00310, EC 4.98.1.1). Catalysed by protoporphyrin/coproporphyrin ferrochelatase: hemH (GJA_468).

## Histidine biosynthesis, PRPP => histidine (module M00026, complete in this genome)
(1) 5-Phospho-alpha-D-ribose 1-diphosphate <=> 1-(5-Phospho-D-ribosyl)-ATP. 1-(5-Phospho-D-ribosyl)-ATP + Diphosphate <=> ATP + 5-Phospho-alpha-D-ribose 1-diphosphate (R01071, EC 2.4.2.17). Catalysed by ATP phosphoribosyltransferase: hisG (GJA_69); ATP phosphoribosyltransferase regulatory subunit: GJA_3450.
(2) 1-(5-Phospho-D-ribosyl)-ATP <=> Phosphoribosyl-AMP. 1-(5-Phospho-D-ribosyl)-ATP + H2O <=> Phosphoribosyl-AMP + Diphosphate (R04035, EC 3.6.1.31). Catalysed by phosphoribosyl-ATP pyrophosphohydrolase: hisE (GJA_78).
(3) Phosphoribosyl-AMP <=> 5-(5-Phospho-D-ribosylaminoformimino)-1-(5-phosphoribosyl)-imidazole-4-carboxamide. Phosphoribosyl-AMP + H2O <=> 5-(5-Phospho-D-ribosylaminoformimino)-1-(5-phosphoribosyl)-imidazole-4-carboxamide (R04037, EC 3.5.4.19). Catalysed by phosphoribosyl-AMP cyclohydrolase: GJA_77.
(4) 5-(5-Phospho-D-ribosylaminoformimino)-1-(5-phosphoribosyl)-imidazole-4-carboxamide <=> N-(5'-Phospho-D-1'-ribulosylformimino)-5-amino-1-(5''-phospho-D-ribosyl)-4-imidazolecarboxamide (R04640, EC 5.3.1.16). Catalysed by phosphoribosylformimino-5-aminoimidazole carboxamide ribotide isomerase: hisA (GJA_75).
(5) N-(5'-Phospho-D-1'-ribulosylformimino)-5-amino-1-(5''-phospho-D-ribosyl)-4-imidazolecarboxamide <=> D-erythro-1-(Imidazol-4-yl)glycerol 3-phosphate. N-(5'-Phospho-D-1'-ribulosylformimino)-5-amino-1-(5''-phospho-D-ribosyl)-4-imidazolecarboxamide + L-Glutamine <=> D-erythro-1-(Imidazol-4-yl)glycerol 3-phosphate + 1-(5'-Phosphoribosyl)-5-amino-4-imidazolecarboxamide + L-Glutamate (R04558, EC 4.3.2.10). Catalysed by imidazole glycerol-phosphate synthase subunit HisF: hisF (GJA_76); imidazole glycerol-phosphate synthase subunit HisH: hisH (GJA_74).
(6) D-erythro-1-(Imidazol-4-yl)glycerol 3-phosphate <=> 3-(Imidazol-4-yl)-2-oxopropyl phosphate. D-erythro-1-(Imidazol-4-yl)glycerol 3-phosphate <=> 3-(Imidazol-4-yl)-2-oxopropyl phosphate + H2O (R03457, EC 4.2.1.19). Catalysed by imidazoleglycerol-phosphate dehydratase: GJA_73.
(7) 3-(Imidazol-4-yl)-2-oxopropyl phosphate <=> L-Histidinol phosphate. L-Histidinol phosphate + 2-Oxoglutarate <=> 3-(Imidazol-4-yl)-2-oxopropyl phosphate + L-Glutamate (R03243, EC 2.6.1.9). Catalysed by histidinol-phosphate aminotransferase: hisC (GJA_3026), hisC (GJA_4091), hisC (GJA_72).
(8) L-Histidinol phosphate <=> L-Histidinol. L-Histidinol phosphate + H2O <=> L-Histidinol + Orthophosphate (R03013, EC 3.1.3.15). Catalysed by histidinol-phosphatase: GJA_500.
(9) L-Histidinol <=> L-Histidinal. L-Histidinol + NAD+ <=> L-Histidinal + NADH + H+ (R03012, EC 1.1.1.23). Catalysed by histidinol dehydrogenase: hisD (GJA_70).
(10) L-Histidinal <=> L-Histidine. L-Histidinal + H2O + NAD+ <=> L-Histidine + NADH + H+ (R01163, EC 1.1.1.23). Catalysed by histidinol dehydrogenase: hisD.

## Glycolysis (Embden-Meyerhof pathway), glucose => pyruvate (module M00001, complete in this genome)
(1) alpha-D-Glucose <=> alpha-D-Glucose 6-phosphate. ATP + alpha-D-Glucose <=> ADP + alpha-D-Glucose 6-phosphate (R01786, EC 2.7.1.2). Catalysed by glucokinase: glk (GJA_2998), glk (GJA_4297).
(2) alpha-D-Glucose 6-phosphate <=> D-Fructose 6-phosphate (R13199, EC 5.3.1.9). Catalysed by glucose-6-phosphate isomerase: GPI (GJA_1288).
(3) D-Fructose 6-phosphate <=> D-Fructose 1,6-bisphosphate. ATP + D-Fructose 6-phosphate <=> ADP + D-Fructose 1,6-bisphosphate (R00756, EC 2.7.1.11). Catalysed by ATP-dependent phosphofructokinase / diphosphate-dependent phosphofructokinase: GJA_504.
(4) D-Fructose 1,6-bisphosphate <=> Glycerone phosphate + D-Glyceraldehyde 3-phosphate (R01068, EC 4.1.2.13). Catalysed by fructose-bisphosphate aldolase, class II: fba (GJA_530).
(5) Glycerone phosphate <=> D-Glyceraldehyde 3-phosphate. D-Glyceraldehyde 3-phosphate <=> Glycerone phosphate (R01015, EC 5.3.1.1). Catalysed by triosephosphate isomerase (TIM): tpiA (GJA_3351).
(6) D-Glyceraldehyde 3-phosphate <=> 3-Phospho-D-glyceroyl phosphate. D-Glyceraldehyde 3-phosphate + Orthophosphate + NAD+ <=> 3-Phospho-D-glyceroyl phosphate + NADH + H+ (R01061, EC 1.2.1.12). Catalysed by glyceraldehyde 3-phosphate dehydrogenase (phosphorylating): gap (GJA_4317).
(7) 3-Phospho-D-glyceroyl phosphate <=> 3-Phospho-D-glycerate. ATP + 3-Phospho-D-glycerate <=> ADP + 3-Phospho-D-glyceroyl phosphate (R01512, EC 2.7.2.3). Catalysed by phosphoglycerate kinase: GJA_528.
(8) 3-Phospho-D-glycerate <=> 2-Phospho-D-glycerate. 2-Phospho-D-glycerate <=> 3-Phospho-D-glycerate (R01518, EC 5.4.2.11). Catalysed by 2,3-bisphosphoglycerate-dependent phosphoglycerate mutase: gpmA (GJA_5067); 2,3-bisphosphoglycerate-dependent phosphoglycerate mutase: GJA_4594.
(9) 2-Phospho-D-glycerate <=> Phosphoenolpyruvate. 2-Phospho-D-glycerate <=> Phosphoenolpyruvate + H2O (R00658, EC 4.2.1.11). Catalysed by enolase 1/2/3: eno (GJA_1345).
(10) Phosphoenolpyruvate <=> Pyruvate. ATP + Pyruvate <=> ADP + Phosphoenolpyruvate (R00200, EC 2.7.1.40). Catalysed by pyruvate kinase: pyk (GJA_529).

## Lysine biosynthesis, succinyl-DAP pathway, aspartate => lysine (module M00016, complete in this genome)
(1) L-Aspartate <=> 4-Phospho-L-aspartate. ATP + L-Aspartate <=> ADP + 4-Phospho-L-aspartate (R00480, EC 2.7.2.4). Catalysed by aspartate kinase: lysC (GJA_3104).
(2) 4-Phospho-L-aspartate <=> L-Aspartate 4-semialdehyde. L-Aspartate 4-semialdehyde + Orthophosphate + NADP+ <=> 4-Phospho-L-aspartate + NADPH + H+ (R02291, EC 1.2.1.11). Catalysed by aspartate-semialdehyde dehydrogenase: asd (GJA_3620).
(3) L-Aspartate 4-semialdehyde <=> (2S,4S)-4-Hydroxy-2,3,4,5-tetrahydrodipicolinate. L-Aspartate 4-semialdehyde + Pyruvate <=> (2S,4S)-4-Hydroxy-2,3,4,5-tetrahydrodipicolinate + H2O (R10147, EC 4.3.3.7). Catalysed by 4-hydroxy-tetrahydrodipicolinate synthase: dapA (GJA_1364), dapA (GJA_699).
